Transport in an organism or community that the file does not name
Subsystem of E. coli iJR904 (bioasp/meneco-pp), a genome-scale metabolic model of an organism or community that the file does not name. It holds 4 reactions.
The model file names no subsystems; reactions are grouped by the subsystem or pathway that their identifiers have in BiGG, VMH, KEGG or MetaCyc, so a group may be only a fragment of its pathway.

1. ADNt2rpp
   Adenosine [periplasm] + H+ [periplasm] ⇌ H+ [cytosol] + Adenosine [cytosol]

2. DsbA protein reoxidation reaction (aerobic)
   Periplasmic protein disulfide isomerase I (reduced) [periplasm] + Ubiquinone-8 [cytosol] → Periplasmic protein disulfide isomerase I (oxidized) [periplasm] + Ubiquinol-8 [cytosol]

3. GLCtexi
   glc-D [extraorganism] → glc-D [periplasm]

4. INSt2rpp
   H+ [periplasm] + Inosine [periplasm] ⇌ H+ [cytosol] + Inosine [cytosol]